One subsystem of Lactobacillus vini DSM 20605 (Tjmoutinho/Lactobacillus), a genome-scale metabolic model of Liquorilactobacillus vini DSM 20605: 7 reactions and 4 genes.
The model file names no subsystems; reactions are grouped by the subsystem or pathway that their identifiers have in BiGG, VMH, KEGG or MetaCyc, so a group may be only a fragment of its pathway.

1. N6-Acetyl-LL-2,6-diaminoheptanedioate amidohydrolase, EC 3.5.1.47
   H2O + N-acetyl-LL-2,6-diaminopimelate ⇌ Acetate + LL-2,6-Diaminopimelate  (cytosol)
   Genes: 1133569_._3_._peg_._1446

2. LL-2,6-Diaminoheptanedioate 2-epimerase, EC 5.1.1.7
   LL-2,6-Diaminopimelate ⇌ meso-2,6-Diaminopimelate  (cytosol)
   Genes: 1133569_._3_._peg_._761

3. meso-2,6-diaminoheptanedioate carboxy-lyase (L-lysine-forming), EC 4.1.1.20
   H+ + meso-2,6-Diaminopimelate ⇌ CO2 + L-Lysine  (cytosol)
   Genes: 1133569_._3_._peg_._1502

4. UDP-N-acetylmuramoyl-L-alanyl-D-glutamate:(L)-meso-2,6-diaminoheptanedioate gamma-ligase (ADP-forming), EC 6.3.2.13
   ATP + meso-2,6-Diaminopimelate + UDP-N-acetylmuramoyl-L-alanyl-D-glutamate → ADP + Phosphate + H+ + UDP-N-acetylmuramoyl-L-alanyl-D-gamma-glutamyl-meso-2-6-diaminopimelate  (cytosol)

5. UDP-N-acetylmuramoyl-L-alanyl-D-glutamyl-meso-2,6-diaminoheptanedioate:D-alanyl-D-alanine ligase(ADP-forming), EC 6.3.2.10, 6.3.2.15
   ATP + Ala-Ala + UDP-N-acetylmuramoyl-L-alanyl-D-gamma-glutamyl-meso-2-6-diaminopimelate → ADP + Phosphate + H+ + UDP-N-acetylmuramoyl-L-alanyl-D-glutamyl-6-carboxy-L-lysyl-D-alanyl- D-alanine  (cytosol)

6. rxn03012, EC 3.5.99.-
   L-2-Amino-6-oxopimelate → H2O + H+ + tetrahydrodipicolinate  (cytosol)

7. Acetyl-CoA:L-2,3,4,5-tetrahydrodipicolinate N2-acetyltransferase, EC 2.3.1.89
   H2O + Acetyl-CoA + tetrahydrodipicolinate ⇌ CoA + L-2-Acetamido-6-oxopimelate  (cytosol)
   Genes: 1133569_._3_._peg_._1447

Subsystem: Lysine biosynthesis